A KEGG organism pathway
Organism: Pseudoalteromonas sp. MM1 (Prokaryotes > Bacteria > other Gammaproteobacteria > Pseudoalteromonas) (part 7 of 8)
The steps and any description are KEGG's general ones. This genome's genes are matched to them by orthology.

## Further reactions
  beta-D-Glucose <=> beta-D-Glucose 6-phosphate. ATP + beta-D-Glucose <=> ADP + beta-D-Glucose 6-phosphate (R01600, EC 2.7.1.2). Catalysed by glucokinase: PspMM1_14440.
  alpha-D-Glucose <=> Dextrin. Dextrin + H2O <=> D-Glucose + Dextrin (R01791, EC 3.2.1.3). Catalysed by glucoamylase: cga (PspMM1_14420).
  alpha-D-Glucose 6-phosphate <=> alpha-D-Glucose. Protein N(pi)-phospho-L-histidine + D-Glucose <=> Protein histidine + alpha-D-Glucose 6-phosphate (R02738, EC 2.7.1.199). Catalysed by sugar PTS system EIIA component: PspMM1_14160.
  CTP <=> CMP. CTP + H2O <=> CMP + Diphosphate (R00515, EC 3.6.1.9, 3.6.1.-). Catalysed by nucleoside triphosphate diphosphatase: PspMM1_24020; nucleoside triphosphate pyrophosphatase: yhdE (PspMM1_03660).
  CMP <=> Cytosine. CMP + H2O <=> Cytosine + D-Ribose 5-phosphate (R00510, EC 3.2.2.10). Catalysed by pyrimidine/purine-5'-nucleotide nucleosidase: PspMM1_37150.
  CMP <=> Cytidine. CMP + H2O <=> Cytidine + Orthophosphate (R00511, EC 3.1.3.5, 3.1.3.-). Catalysed by 5'/3'-nucleotidase: surE; pyrimidine 5'-nucleotidase: yjjG (PspMM1_26840); 5'-nucleotidase / UDP-sugar diphosphatase: PspMM1_23010, ushA.
  Cytidine <=> Uridine. Cytidine + H2O <=> Uridine + Ammonia (R01878, EC 3.5.4.5). Catalysed by cytidine deaminase: cdd (PspMM1_35280).
  Cytidine <=> Cytosine. Cytidine + Orthophosphate <=> Cytosine + alpha-D-Ribose 1-phosphate (R02296, EC 2.4.2.2). Catalysed by purine/pyrimidine-nucleoside phosphorylase: PspMM1_24740.
  CMP <=> Cytidine. ATP + Cytidine <=> ADP + CMP (R00513, EC 2.7.1.48). Catalysed by uridine kinase: udk (PspMM1_39340).
  CMP <=> Cytidine. UTP + Cytidine <=> UDP + CMP (R00516). Catalysed by uridine kinase: udk.
  CMP <=> Cytidine. GTP + Cytidine <=> GDP + CMP (R00517, EC 2.7.1.48). Catalysed by uridine kinase: udk.
  CMP <=> Cytidine. dATP + Cytidine <=> dADP + CMP (R01548). Catalysed by uridine kinase: udk.
  CMP <=> Cytidine. dGTP + Cytidine <=> dGDP + CMP (R02091). Catalysed by uridine kinase: udk.
  CMP <=> Cytidine. dCTP + Cytidine <=> dCDP + CMP (R02371). Catalysed by uridine kinase: udk.
  CMP <=> Cytidine. dUTP + Cytidine <=> dUDP + CMP (R02372). Catalysed by uridine kinase: udk.
  CDP <=> CMP. ATP + CMP <=> ADP + CDP (R00512, EC 2.7.4.25). Catalysed by CMP/dCMP kinase: cmk (PspMM1_15160).
  dCTP <=> dUTP. dCTP + H2O <=> dUTP + Ammonia (R02325, EC 3.5.4.13). Catalysed by dCTP deaminase: dcd (PspMM1_14020).
  dUDP <=> dUMP. ATP + dUMP <=> ADP + dUDP (R02098, EC 2.7.4.9). Catalysed by dTMP kinase: tmk.
  Glutaconyl-1-CoA <=> Crotonoyl-CoA. Glutaconyl-1-CoA <=> Crotonoyl-CoA + CO2 (R03028, EC 1.3.8.6, 7.2.4.5). Catalysed by carboxybiotin decarboxylase: oadB.
  L-Serine <=> Dehydroalanine. L-Serine <=> Dehydroalanine + H2O (R00590, EC 4.3.1.17). Catalysed by L-serine dehydratase: sdaA.
  L-Serine <=> 5,10-Methylenetetrahydromethanopterin. L-Serine + 5,6,7,8-Tetrahydromethanopterin <=> 5,10-Methylenetetrahydromethanopterin + Glycine + H2O (R09099, EC 2.1.2.1). Catalysed by glycine hydroxymethyltransferase: glyA.
  N-Acetyl-D-glucosamine <=> N-Acetyl-alpha-D-glucosamine 1-phosphate. N-Acetyl-D-glucosamine + ATP <=> N-Acetyl-alpha-D-glucosamine 1-phosphate + ADP (R08968, EC 2.7.1.162, 2.7.1.-). Catalysed by N-acetylmuramate 1-kinase: PspMM1_05260.
  Chitobiose <=> N-Acetyl-D-glucosamine. Chitobiose + H2O <=> 2 N-Acetyl-D-glucosamine (R00022, EC 3.2.1.52). Catalysed by beta-N-acetylhexosaminidase: PspMM1_39290.
  Uroporphyrinogen I <=> Coproporphyrinogen I. Uroporphyrinogen I <=> Coproporphyrinogen I + 4 CO2 (R04972, EC 4.1.1.37). Catalysed by uroporphyrinogen decarboxylase: hemE.
  Heme <=> Heme O. Heme + H2O + trans,trans-Farnesyl diphosphate <=> Heme O + Diphosphate (R07411, EC 2.5.1.141). Catalysed by heme o synthase: cyoE (PspMM1_08850), cyoE1 (PspMM1_30580).
  Heme O <=> Heme A. Heme O + H2O + 2 Acceptor <=> Heme A + 2 Reduced acceptor (R07412, EC 1.17.99.9). Catalysed by heme a synthase: ctaA (PspMM1_30590).
  Hydroxyproline <=> L-1-Pyrroline-3-hydroxy-5-carboxylate. Hydroxyproline + NAD+ <=> L-1-Pyrroline-3-hydroxy-5-carboxylate + NADH + H+ (R03291, EC 1.5.1.2). Catalysed by pyrroline-5-carboxylate reductase: proC.
  Hydroxyproline <=> L-1-Pyrroline-3-hydroxy-5-carboxylate. Hydroxyproline + NADP+ <=> L-1-Pyrroline-3-hydroxy-5-carboxylate + NADPH + H+ (R03293, EC 1.5.1.2). Catalysed by pyrroline-5-carboxylate reductase: proC.
  alpha-D-Ribose 1-phosphate <=> D-Ribose 5-phosphate (R01057, EC 5.4.2.2, 5.4.2.7). Catalysed by phosphoglucomutase: pgm; phosphopentomutase: deoB (PspMM1_39350).
  UMP <=> UTP. UTP + H2O <=> UMP + Diphosphate (R00662, EC 3.6.1.9, 3.6.1.-). Catalysed by nucleoside triphosphate diphosphatase: PspMM1_24020; nucleoside triphosphate pyrophosphatase: yhdE; UTP pyrophosphatase: ygjP (PspMM1_11960).
  UMP <=> Uridine. UMP + H2O <=> Uridine + Orthophosphate (R00963, EC 3.1.3.5, 3.1.3.-). Catalysed by 5'/3'-nucleotidase: surE; pyrimidine 5'-nucleotidase: yjjG; 5'-nucleotidase / UDP-sugar diphosphatase: PspMM1_23010, ushA.
  UMP <=> Uracil. UMP + Diphosphate <=> Uracil + 5-Phospho-alpha-D-ribose 1-diphosphate (R00966, EC 2.4.2.9). Catalysed by uracil phosphoribosyltransferase: upp (PspMM1_36060).
  UMP <=> Uridine. UTP + Uridine <=> UDP + UMP (R00967). Catalysed by uridine kinase: udk.
  UMP <=> Uridine. GTP + Uridine <=> GDP + UMP (R00968, EC 2.7.1.48). Catalysed by uridine kinase: udk.
  UMP <=> Uridine. ITP + Uridine <=> IDP + UMP (R00970). Catalysed by uridine kinase: udk.
  UMP <=> Uridine. dGTP + Uridine <=> dGDP + UMP (R01880). Catalysed by uridine kinase: udk.
  UMP <=> Uridine. dTTP + Uridine <=> dTDP + UMP (R02097). Catalysed by uridine kinase: udk.
  UMP <=> Uridine. dCTP + Uridine <=> dCDP + UMP (R02327). Catalysed by uridine kinase: udk.
  UMP <=> Uridine. dUTP + Uridine <=> dUDP + UMP (R02332). Catalysed by uridine kinase: udk.
  UMP <=> Uracil. UMP + H2O <=> Uracil + D-Ribose 5-phosphate (R12955, EC 3.2.2.10). Catalysed by pyrimidine/purine-5'-nucleotide nucleosidase: PspMM1_37150.
  Riboflavin <=> FMN. FMN + H2O <=> Riboflavin + Orthophosphate (R00548, EC 3.1.3.102). Catalysed by FMN hydrolase / 5-amino-6-(5-phospho-D-ribitylamino)uracil phosphatase: PspMM1_00950.
  Thiamin diphosphate <=> Thiamin monophosphate. Thiamin diphosphate + H2O <=> Thiamin monophosphate + Orthophosphate (R00615, EC 3.6.1.-). Catalysed by ribosome biogenesis GTPase / thiamine phosphate phosphatase: rsgA.
  Thiamin diphosphate <=> Thiamin triphosphate. Thiamin diphosphate + ADP <=> Thiamin triphosphate + AMP (R11319, EC 2.7.4.3). Catalysed by adenylate kinase: adk.
  Inositol 1-phosphate <=> myo-Inositol. Inositol 1-phosphate + H2O <=> myo-Inositol + Orthophosphate (R01185, EC 3.1.3.25). Catalysed by myo-inositol-1(or 4)-monophosphatase: PspMM1_28650.
  Menaquinone <=> Menaquinol. Menaquinone + H+ + NADH <=> Menaquinol + NAD+ (R02964, EC 1.6.5.2). Catalysed by NAD(P)H dehydrogenase (quinone): PspMM1_20720.
  2-Polyprenyl-6-methoxyphenol <=> 2-Polyprenyl-6-methoxy-1,4-benzoquinone. 2-Polyprenyl-6-methoxyphenol + Oxygen <=> 2-Polyprenyl-6-methoxy-1,4-benzoquinone + H2O (R08773, EC 1.14.13.-). Catalysed by 2-octaprenyl-6-methoxyphenol hydroxylase: PspMM1_06660.
  2-Polyprenyl-6-methoxy-1,4-benzoquinone <=> 2-Polyprenyl-3-methyl-6-methoxy-1,4-benzoquinone. 2-Polyprenyl-6-methoxy-1,4-benzoquinone + S-Adenosyl-L-methionine <=> 2-Polyprenyl-3-methyl-6-methoxy-1,4-benzoquinone + S-Adenosyl-L-homocysteine (R08774). Catalysed by demethylmenaquinone methyltransferase / 2-methoxy-6-polyprenyl-1,4-benzoquinol methylase: ubiE.
  2-Polyprenyl-3-methyl-6-methoxy-1,4-benzoquinone <=> 2-Polyprenyl-3-methyl-5-hydroxy-6-methoxy-1,4-benzoquinone. 2-Polyprenyl-3-methyl-6-methoxy-1,4-benzoquinone + Reduced acceptor + Oxygen <=> 2-Polyprenyl-3-methyl-5-hydroxy-6-methoxy-1,4-benzoquinone + Acceptor + H2O (R08775, EC 1.14.13.-). Catalysed by 3-demethoxyubiquinol 3-hydroxylase: PspMM1_21630.
  Links Ubiquinol and Ubiquinone. 2 Ubiquinol + Oxygen + 4 H+ <=> 2 Ubiquinone + 2 H2O + 4 H+ (R11325, EC 7.1.1.7). Catalysed by cytochrome bd ubiquinol oxidase subunit I: cydA (PspMM1_21900); cytochrome bd ubiquinol oxidase subunit II: cydB (PspMM1_21910).
  Links Ubiquinol and Ubiquinone. 2 Ubiquinol + Oxygen + 8 H+ <=> 2 Ubiquinone + 2 H2O + 8 H+ (R11335, EC 7.1.1.3). Catalysed by cytochrome o ubiquinol oxidase subunit II: cyoA (PspMM1_08810); cytochrome o ubiquinol oxidase subunit I: cyoB (PspMM1_08820).
  meso-2,6-Diaminoheptanedioate <=> UDP-N-acetylmuramoyl-L-alanyl-gamma-D-glutamyl-meso-2,6-diaminopimelate. ATP + UDP-N-acetylmuramoyl-L-alanyl-D-glutamate + meso-2,6-Diaminoheptanedioate <=> ADP + Orthophosphate + UDP-N-acetylmuramoyl-L-alanyl-gamma-D-glutamyl-meso-2,6-diaminopimelate (R02788, EC 6.3.2.13). Catalysed by UDP-N-acetylmuramoyl-L-alanyl-D-glutamate--2,6-diaminopimelate ligase: murE (PspMM1_26960).
  UDP-N-acetylmuramoyl-L-alanyl-gamma-D-glutamyl-meso-2,6-diaminopimelate <=> UDP-N-acetylmuramoyl-L-alanyl-D-glutamyl-6-carboxy-L-lysyl-D-alanyl-D-alanine. ATP + UDP-N-acetylmuramoyl-L-alanyl-gamma-D-glutamyl-meso-2,6-diaminopimelate + D-Alanyl-D-alanine <=> ADP + Orthophosphate + UDP-N-acetylmuramoyl-L-alanyl-D-glutamyl-6-carboxy-L-lysyl-D-alanyl-D-alanine (R04617, EC 6.3.2.10). Catalysed by UDP-N-acetylmuramoyl-tripeptide--D-alanyl-D-alanine ligase: murF (PspMM1_26950).
  UDP-N-acetylmuramoyl-L-alanyl-D-glutamyl-6-carboxy-L-lysyl-D-alanyl-D-alanine <=> Undecaprenyl-diphospho-N-acetylmuramoyl-L-alanyl-D-glutamyl-meso-2,6-diaminopimeloyl-D-alanyl-D-alanine. UDP-N-acetylmuramoyl-L-alanyl-D-glutamyl-6-carboxy-L-lysyl-D-alanyl-D-alanine + di-trans,poly-cis-Undecaprenyl phosphate <=> UMP + Undecaprenyl-diphospho-N-acetylmuramoyl-L-alanyl-D-glutamyl-meso-2,6-diaminopimeloyl-D-alanyl-D-alanine (R05630, EC 2.7.8.13). Catalysed by phospho-N-acetylmuramoyl-pentapeptide-transferase: mraY (PspMM1_26940).
  Undecaprenyl-diphospho-N-acetylmuramoyl-L-alanyl-D-glutamyl-meso-2,6-diaminopimeloyl-D-alanyl-D-alanine <=> Undecaprenyl-diphospho-N-acetylmuramoyl-(N-acetylglucosamine)-L-alanyl-D-glutamyl-meso-2,6-diaminopimeloyl-D-alanyl-D-alanine. Undecaprenyl-diphospho-N-acetylmuramoyl-L-alanyl-D-glutamyl-meso-2,6-diaminopimeloyl-D-alanyl-D-alanine + UDP-N-acetyl-alpha-D-glucosamine <=> Undecaprenyl-diphospho-N-acetylmuramoyl-(N-acetylglucosamine)-L-alanyl-D-glutamyl-meso-2,6-diaminopimeloyl-D-alanyl-D-alanine + UDP (R05032, EC 2.4.1.227). Catalysed by UDP-N-acetylglucosamine--N-acetylmuramyl-(pentapeptide) pyrophosphoryl-undecaprenol N-acetylglucosamine transferase: murG (PspMM1_26910).
  UDP-glucose <=> D-Glucose 1-phosphate. UDP-glucose + H2O <=> UMP + D-Glucose 1-phosphate (R00287, EC 3.6.1.9). Catalysed by nucleoside triphosphate diphosphatase: PspMM1_24020.
  Sucrose <=> D-Glucose + D-Fructose. Sucrose + H2O <=> D-Fructose + D-Glucose (R00801, EC 3.2.1.20). Catalysed by alpha-glucosidase: algA (PspMM1_14360), susB (PspMM1_30310).
  Sucrose <=> D-Glucose 1-phosphate. Sucrose + Orthophosphate <=> D-Fructose + D-Glucose 1-phosphate (R00803, EC 2.4.1.7). Catalysed by sucrose phosphorylase: PspMM1_34340, PspMM1_36100.
  alpha,alpha-Trehalose <=> D-Glucose. alpha,alpha-Trehalose + H2O <=> 2 D-Glucose (R00010, EC 3.2.1.28). Catalysed by alpha,alpha-trehalase: treA (PspMM1_33780).
  UDP-glucose <=> Cellulose. UDP-glucose + Cellulose <=> UDP + Cellulose (R02889, EC 2.4.1.12). Catalysed by cellulose synthase (UDP-forming): bcsA (PspMM1_22960).
  Cellobiose <=> D-Glucose. Cellobiose + H2O <=> 2 D-Glucose (R00306, EC 3.2.1.21). Catalysed by beta-glucosidase: celD; beta-glucosidase: PspMM1_19010.
  Cellodextrin <=> Cellobiose. Cellodextrin + (n-2) H2O <=> (n-2) D-Glucose + Cellobiose (R02887, EC 3.2.1.21). Catalysed by beta-glucosidase: celD; beta-glucosidase: PspMM1_19010.
  beta-D-Glucoside <=> D-Glucose. beta-D-Glucoside + H2O <=> D-Glucose + ROH (R03527, EC 3.2.1.21). Catalysed by beta-glucosidase: celD; beta-glucosidase: PspMM1_19010.
  O-Succinyl-L-homoserine <=> 2-Oxobutanoate. O-Succinyl-L-homoserine + H2O <=> 2-Oxobutanoate + Succinate + Ammonia (R00999, EC 2.5.1.48). Catalysed by cystathionine gamma-synthase: metB.
  O-Succinyl-L-homoserine <=> L-Homocysteine. O-Succinyl-L-homoserine + Hydrogen sulfide <=> L-Homocysteine + Succinate (R01288, EC 2.5.1.48). Catalysed by cystathionine gamma-synthase: metB.
  (Indol-3-yl)acetamide <=> Indole-3-acetate. (Indol-3-yl)acetamide + H2O <=> Indole-3-acetate + Ammonia (R03096, EC 3.5.1.4). Catalysed by amidase: PspMM1_34170.
  3-Hydroxyanthranilate <=> Cinnavalininate. 2 3-Hydroxyanthranilate + 4 Oxygen <=> Cinnavalininate + 2 Superoxide + 2 Hydrogen peroxide + 2 H+ (R02670, EC 1.11.1.21, 1.11.1.6). Catalysed by catalase: PspMM1_26320, PspMM1_34230; catalase-peroxidase: katG1.
  Nicotinate D-ribonucleotide <=> Deamino-NAD+. Deamino-NAD+ + H2O <=> AMP + Nicotinate D-ribonucleotide (R03004, EC 3.6.1.22, 3.6.1.9). Catalysed by NAD+ diphosphatase: PspMM1_12090; nucleoside triphosphate diphosphatase: PspMM1_24020.
  Nicotinate D-ribonucleotide <=> Nicotinate D-ribonucleoside. Nicotinate D-ribonucleotide + H2O <=> Nicotinate D-ribonucleoside + Orthophosphate (R03346, EC 3.1.3.5). Catalysed by 5'/3'-nucleotidase: surE; 5'-nucleotidase / UDP-sugar diphosphatase: PspMM1_23010, ushA.
  Nicotinate D-ribonucleoside <=> Nicotinate. Nicotinate D-ribonucleoside + Orthophosphate <=> Nicotinate + alpha-D-Ribose 1-phosphate + H+ (R02295, EC 2.4.2.1). Catalysed by purine-nucleoside phosphorylase: deoD-2.
  NAD+ <=> NADP+. ATP + NAD+ <=> ADP + NADP+ (R00104, EC 2.7.1.23). Catalysed by NAD+ kinase: nadK (PspMM1_19910).
  NAD+ <=> NADP+. NADPH + NAD+ <=> NADP+ + NADH (R00112, EC 1.6.1.1). Catalysed by NAD(P) transhydrogenase: sthA (PspMM1_30920).
  NAD+ <=> Nicotinamide. NAD+ + Histone N6-acetyl-L-lysine + H2O <=> Nicotinamide + Histone-L-lysine + O-Acetyl-ADP-ribose + H+ (R10633, EC 2.3.1.286). Catalysed by NAD-dependent protein deacetylase/lipoamidase: cobB (PspMM1_33050).
  NAD+ <=> Nicotinamide. NAD+ + Protein N6-acetyl-L-lysine + H2O <=> Nicotinamide + Protein lysine + O-Acetyl-ADP-ribose + H+ (R10634, EC 2.3.1.286). Catalysed by NAD-dependent protein deacetylase/lipoamidase: cobB.
  dGDP <=> dGTP. dGTP + Pyruvate <=> dGDP + Phosphoenolpyruvate (R01858, EC 2.7.1.40). Catalysed by pyruvate kinase: pykA.
  dGDP <=> dGMP. ATP + dGMP <=> ADP + dGDP (R02090, EC 2.7.4.8). Catalysed by guanylate kinase: gmk.
  dCDP <=> dCMP. ATP + dCMP <=> ADP + dCDP (R01665, EC 2.7.4.25). Catalysed by CMP/dCMP kinase: cmk.
  4-Methyl-2-oxopentanoate <=> L-Leucine. L-Leucine + H2O + NAD+ <=> 4-Methyl-2-oxopentanoate + Ammonia + NADH + H+ (R01088, EC 1.4.1.9). Catalysed by leucine dehydrogenase: ldh.
  Links Enzyme N6-(lipoyl)lysine + 4-Methyl-2-oxopentanoate and [Dihydrolipoyllysine-residue (2-methylpropanoyl)transferase] S-(3-methylbutanoyl)dihydrolipoyllysine. 4-Methyl-2-oxopentanoate + Enzyme N6-(lipoyl)lysine <=> [Dihydrolipoyllysine-residue (2-methylpropanoyl)transferase] S-(3-methylbutanoyl)dihydrolipoyllysine + CO2 (R01702, EC 1.2.4.4). Catalysed by 2-oxoisovalerate dehydrogenase E1 component subunit alpha: bkdA1; 2-oxoisovalerate dehydrogenase E1 component subunit beta: bkdA2.
  L-Alanine <=> Pyruvate. L-Alanine + NAD+ + H2O <=> Pyruvate + Ammonia + NADH + H+ (R00396, EC 1.4.1.1). Catalysed by alanine dehydrogenase: ald (PspMM1_17770).
  L-Alanine <=> D-Alanine (R00401, EC 5.1.1.1). Catalysed by alanine racemase: alr1 (PspMM1_06770).
  4-Guanidinobutanamide <=> 4-Guanidinobutanoate. 4-Guanidinobutanamide + H2O <=> 4-Guanidinobutanoate + Ammonia (R03180, EC 3.5.1.4). Catalysed by amidase: PspMM1_34170.
  Indole <=> L-Tryptophan. L-Serine + Indole <=> L-Tryptophan + H2O (R00674, EC 4.2.1.20). Catalysed by tryptophan synthase alpha chain: trpA; tryptophan synthase beta chain: trpB.
  Pyridoxal phosphate <=> Pyridoxamine phosphate. Pyridoxamine phosphate + H2O + Oxygen <=> Pyridoxal phosphate + Ammonia + Hydrogen peroxide (R00277, EC 1.4.3.5). Catalysed by pyridoxamine 5'-phosphate oxidase: pdxH.
  D-Gluconic acid <=> D-Glucono-1,5-lactone. D-Glucono-1,5-lactone + H2O <=> D-Gluconic acid (R01519, EC 3.1.1.17). Catalysed by gluconolactonase: gnl.
  2-Dehydro-3-deoxy-D-gluconate <=> (4S)-4,6-Dihydroxy-2,5-dioxohexanoate. 2-Dehydro-3-deoxy-D-gluconate + NAD+ <=> (4S)-4,6-Dihydroxy-2,5-dioxohexanoate + NADH + H+ (R01542, EC 1.1.1.127). Catalysed by 2-dehydro-3-deoxy-D-gluconate 5-dehydrogenase: kduD1 (PspMM1_18460).
  O-Phospho-L-serine <=> L-Cysteine. O-Phospho-L-serine + Hydrogen sulfide <=> L-Cysteine + Orthophosphate (R07274, EC 2.5.1.47). Catalysed by cysteine synthase: cysK.
  Thymine <=> Thymidine. Thymidine + Orthophosphate <=> Thymine + 2-Deoxy-D-ribose 1-phosphate (R01570, EC 2.4.2.2). Catalysed by purine/pyrimidine-nucleoside phosphorylase: PspMM1_24740.
  Thymidine <=> dTMP. ATP + Thymidine <=> ADP + dTMP (R01567, EC 2.7.1.21). Catalysed by thymidine kinase: tdk (PspMM1_35040).
  dTTP <=> dTMP. dTTP + H2O <=> dTMP + Diphosphate (R11323, EC 3.6.1.9, 3.6.1.-). Catalysed by nucleoside triphosphate diphosphatase: PspMM1_24020; nucleoside triphosphate pyrophosphatase: yhdE.
  dTMP <=> Thymine. dTMP + H2O <=> Thymine + 2-Deoxy-D-ribose 1-phosphate (R12956, EC 3.2.2.10). Catalysed by pyrimidine/purine-5'-nucleotide nucleosidase: PspMM1_37150.
  Thymidine <=> dTMP. dTMP + H2O <=> Thymidine + Orthophosphate (R01569, EC 3.1.3.5, 3.1.3.-). Catalysed by 5'/3'-nucleotidase: surE; pyrimidine 5'-nucleotidase: yjjG; 5'-nucleotidase / UDP-sugar diphosphatase: PspMM1_23010, ushA.
  7,8-Diaminononanoate <=> 8-Amino-7-(carboxyamino)nonanoate. 7,8-Diaminononanoate + CO2 <=> 8-Amino-7-(carboxyamino)nonanoate (R12933, EC 6.3.3.3). Catalysed by dethiobiotin synthetase: bioD.
  3-Hydroxypimeloyl-CoA <=> 3-Oxopimeloyl-CoA. 3-Hydroxypimeloyl-CoA + NAD+ <=> 3-Oxopimeloyl-CoA + NADH + H+ (R05305, EC 1.1.1.35). Catalysed by 3-hydroxyacyl-CoA dehydrogenase / enoyl-CoA hydratase / 3-hydroxybutyryl-CoA epimerase: fadJ; 3-hydroxyacyl-CoA dehydrogenase / enoyl-CoA hydratase / 3-hydroxybutyryl-CoA epimerase / enoyl-CoA isomerase: fadB.
  3-Oxopimeloyl-CoA <=> Glutaryl-CoA. 3-Oxopimeloyl-CoA + CoA <=> Glutaryl-CoA + Acetyl-CoA (R05586, EC 2.3.1.16). Catalysed by acetyl-CoA acyltransferase: fadA, fadI.
  Biotin <=> Biotinyl-5'-AMP. ATP + Biotin <=> Diphosphate + Biotinyl-5'-AMP (R01074, EC 6.3.4.15). Catalysed by BirA family transcriptional regulator, biotin operon repressor / biotin---[acetyl-CoA-carboxylase] ligase: birA (PspMM1_31060).
  Biotinyl-5'-AMP <=> Holo-[carboxylase]. Biotinyl-5'-AMP + Apo-[carboxylase] <=> AMP + Holo-[carboxylase] (R05145, EC 6.3.4.15). Catalysed by BirA family transcriptional regulator, biotin operon repressor / biotin---[acetyl-CoA-carboxylase] ligase: birA.
  Allantoate <=> (S)-Ureidoglycine. Allantoate + H2O <=> (S)-Ureidoglycine + Ammonia + CO2 (R02423, EC 3.5.3.9). Catalysed by allantoate deiminase: PspMM1_34130.
  HCO3- <=> CO2. HCO3- + H+ <=> CO2 + H2O (R10092, EC 4.2.1.1). Catalysed by carbonic anhydrase: can (PspMM1_02770), PspMM1_18540.
  (S)-Ureidoglycine <=> Glycine. (S)-Ureidoglycine + Glyoxylate <=> Glycine + Oxalureate (R10908, EC 2.6.1.112). Catalysed by (S)-ureidoglycine---glyoxylate transaminase: PspMM1_34140.
  Starch <=> alpha-D-Glucose. Starch + H2O <=> D-Glucose + Starch (R01790, EC 3.2.1.3). Catalysed by glucoamylase: cga.
  Maltose <=> D-Glucose. Maltose + H2O <=> 2 D-Glucose (R00028, EC 3.2.1.20). Catalysed by alpha-glucosidase: algA, susB.
  Maltose <=> D-Glucose. Amylose + n D-Glucose <=> n Maltose (R05196, EC 2.4.1.25). Catalysed by 4-alpha-glucanotransferase: malQ.
  Tetrahydrobiopterin <=> 4a-Hydroxytetrahydrobiopterin. L-Phenylalanine + Tetrahydrobiopterin + Oxygen <=> L-Tyrosine + 4a-Hydroxytetrahydrobiopterin (R07211, EC 1.14.16.1). Catalysed by phenylalanine-4-hydroxylase: phhA.
  4a-Hydroxytetrahydrobiopterin <=> Dihydrobiopterin. 4a-Hydroxytetrahydrobiopterin <=> Dihydrobiopterin + H2O (R04734, EC 4.2.1.96). Catalysed by 4a-hydroxytetrahydrobiopterin dehydratase: PspMM1_22130.
  Tetrahydrobiopterin <=> 7,8-Dihydrobiopterin. Tetrahydrobiopterin + NADP+ <=> 7,8-Dihydrobiopterin + NADPH + H+ (R11765, EC 1.5.1.3). Catalysed by dihydrofolate reductase: folA.
  L-Ornithine <=> L-Proline. L-Ornithine <=> L-Proline + Ammonia (R00671, EC 4.3.1.12). Catalysed by ornithine cyclodeaminase: ocd (PspMM1_37860).
  Naringenin <=> Naringenin 7-O-beta-D-glucoside. Naringenin 7-O-beta-D-glucoside + H2O <=> Naringenin + beta-D-Glucose (R13081, EC 3.2.1.21). Catalysed by beta-glucosidase: celD; beta-glucosidase: PspMM1_19010.
  (S)-4-Hydroxymandelonitrile <=> Dhurrin. Dhurrin + H2O <=> (S)-4-Hydroxymandelonitrile + beta-D-Glucose (R10035, EC 3.2.1.21). Catalysed by beta-glucosidase: celD; beta-glucosidase: PspMM1_19010.
  Reduced FMN <=> Prenylated FMNH2. Dimethylallyl phosphate + Reduced FMN <=> Prenylated FMNH2 + Orthophosphate (R11225, EC 2.5.1.129). Catalysed by flavin prenyltransferase: ubiX.
  S-(Hydroxymethyl)glutathione <=> S-Formylglutathione. S-(Hydroxymethyl)glutathione + NAD+ <=> S-Formylglutathione + NADH + H+ (R06983, EC 1.1.1.284). Catalysed by S-(hydroxymethyl)glutathione dehydrogenase / alcohol dehydrogenase: frmA.
  S-Formylglutathione <=> Formate. S-Formylglutathione + H2O <=> Formate + Glutathione (R00527, EC 3.1.2.12). Catalysed by S-formylglutathione hydrolase: PspMM1_14720.
  Molybdoenzyme molybdenum cofactor <=> Guanylyl molybdenum cofactor. Molybdoenzyme molybdenum cofactor + GTP <=> Guanylyl molybdenum cofactor + Diphosphate (R11581, EC 2.7.7.77). Catalysed by molybdenum cofactor guanylyltransferase: mobA (PspMM1_13910).
  5-Oxoproline <=> L-Glutamate. ATP + 5-Oxoproline + 2 H2O <=> ADP + Orthophosphate + L-Glutamate (R00251, EC 3.5.2.9). Catalysed by 5-oxoprolinase (ATP-hydrolysing) subunit A: PspMM1_39280; 5-oxoprolinase (ATP-hydrolysing) subunit B: PspMM1_15360; 5-oxoprolinase (ATP-hydrolysing) subunit C: PspMM1_15350.
  Propanoate <=> Propanoyl-CoA. ATP + Propanoate + CoA <=> AMP + Diphosphate + Propanoyl-CoA (R00925, EC 6.2.1.1, 6.2.1.17). Catalysed by acetyl-CoA synthetase: acsA; propionyl-CoA synthetase: PspMM1_26000.
  Propanoate <=> Propanoyl phosphate. ATP + Propanoate <=> ADP + Propanoyl phosphate (R01353, EC 2.7.2.1). Catalysed by acetate kinase: ackA.
  myo-Inositol 4-phosphate <=> myo-Inositol. myo-Inositol 4-phosphate + H2O <=> myo-Inositol + Orthophosphate (R01186, EC 3.1.3.25). Catalysed by myo-inositol-1(or 4)-monophosphatase: PspMM1_28650.
  N-Carbamoylputrescine <=> Putrescine. N-Carbamoylputrescine + H2O <=> Putrescine + CO2 + Ammonia (R01152, EC 3.5.1.53). Catalysed by N-carbamoylputrescine amidase: aguB (PspMM1_13120).
  3,4-Dihydroxymandelaldehyde <=> 3,4-Dihydroxyphenylethyleneglycol. 3,4-Dihydroxyphenylethyleneglycol + NAD+ <=> 3,4-Dihydroxymandelaldehyde + NADH + H+ (R04880, EC 1.1.1.1). Catalysed by S-(hydroxymethyl)glutathione dehydrogenase / alcohol dehydrogenase: frmA.
  L-Glutamate 5-semialdehyde <=> L-Glutamate. L-Glutamate 5-semialdehyde + NAD+ + H2O <=> L-Glutamate + NADH + H+ (R00245, EC 1.2.1.88). Catalysed by RHH-type transcriptional regulator, proline utilization regulon repressor / proline dehydrogenase / delta 1-pyrroline-5-carboxylate dehydrogenase: putA.
  3'-Phosphoadenylyl sulfate <=> Adenylyl sulfate. 3'-Phosphoadenylyl sulfate + H2O <=> Adenylyl sulfate + Orthophosphate (R00508, EC 3.1.3.7). Catalysed by 3'(2'), 5'-bisphosphate nucleotidase: cysQ_1 (PspMM1_01360), cysQ_2 (PspMM1_02400).
  2-Dehydro-3-deoxy-L-galactonate <=> (4S)-4,6-Dihydroxy-2,5-dioxohexanoate. 2-Dehydro-3-deoxy-L-galactonate + NAD+ <=> (4S)-4,6-Dihydroxy-2,5-dioxohexanoate + NADH + H+ (R11035, EC 1.1.1.389). Catalysed by 2-dehydro-3-deoxy-L-galactonate 5-dehydrogenase: PspMM1_18470.
  Lactose <=> alpha-D-Glucose + D-Galactose. Lactose + H2O <=> alpha-D-Glucose + D-Galactose (R01678, EC 3.2.1.23). Catalysed by beta-galactosidase: lacZ (PspMM1_25860).
  Raffinose <=> Sucrose. Raffinose + H2O <=> D-Galactose + Sucrose (R01103, EC 3.2.1.22). Catalysed by alpha-galactosidase: PspMM1_02130.
  Melibiose <=> D-Glucose. Melibiose + H2O <=> D-Galactose + D-Glucose (R01101, EC 3.2.1.22). Catalysed by alpha-galactosidase: PspMM1_02130.
  D-Gal alpha 1->6D-Gal alpha 1->6D-Glucose <=> D-Galactose. D-Gal alpha 1->6D-Gal alpha 1->6D-Glucose + H2O <=> D-Galactose + Melibiose (R05549, EC 3.2.1.22). Catalysed by alpha-galactosidase: PspMM1_02130.
  Raffinose <=> Stachyose. Stachyose + H2O <=> Raffinose + D-Galactose (R03634, EC 3.2.1.22). Catalysed by alpha-galactosidase: PspMM1_02130.
  sn-Glycerol 3-phosphate <=> Glycerone phosphate. sn-Glycerol 3-phosphate + NAD+ <=> Glycerone phosphate + NADH + H+ (R00842, EC 1.1.1.94). Catalysed by glycerol-3-phosphate dehydrogenase (NAD(P)+): gpsA (PspMM1_28260).
  sn-Glycerol 3-phosphate <=> Glycerone phosphate. sn-Glycerol 3-phosphate + NADP+ <=> Glycerone phosphate + NADPH + H+ (R00844, EC 1.1.1.94). Catalysed by glycerol-3-phosphate dehydrogenase (NAD(P)+): gpsA.
  sn-Glycerol 3-phosphate <=> Glycerol. ATP + Glycerol <=> ADP + sn-Glycerol 3-phosphate (R00847, EC 2.7.1.30). Catalysed by glycerol kinase: glpK1 (PspMM1_02180).
  sn-Glycerol 3-phosphate <=> Glycerone phosphate. sn-Glycerol 3-phosphate + FAD <=> Glycerone phosphate + FADH2 (R00848, EC 1.1.5.3). Catalysed by glycerol-3-phosphate dehydrogenase: glyD (PspMM1_02170).
  sn-Glycerol 3-phosphate <=> 1-Acyl-sn-glycerol 3-phosphate. Acyl phosphate + sn-Glycerol 3-phosphate <=> 1-Acyl-sn-glycerol 3-phosphate + Orthophosphate (R12241, EC 2.3.1.275). Catalysed by acyl phosphate:glycerol-3-phosphate acyltransferase: plsY (PspMM1_08040).
  1-Organyl-2-lyso-sn-glycero-3-phosphocholine <=> 1-Radyl-2-acyl-sn-glycero-3-phosphocholine. 1-Radyl-2-acyl-sn-glycero-3-phosphocholine + H2O <=> 1-Organyl-2-lyso-sn-glycero-3-phosphocholine + Carboxylate (R07387, EC 3.1.1.4). Catalysed by phospholipase A1/A2: PspMM1_01940.
  1,2-Diacyl-sn-glycerol <=> Phosphatidate. ATP + 1,2-Diacyl-sn-glycerol <=> ADP + Phosphatidate (R02240, EC 2.7.1.107). Catalysed by diacylglycerol kinase (ATP): dgkA_1 (PspMM1_02680), dgkA_2 (PspMM1_29670).
  3-(Methylthio)propanoate <=> 1,2-Dihydroxy-5-(methylthio)pent-1-en-3-one. 1,2-Dihydroxy-5-(methylthio)pent-1-en-3-one + Oxygen <=> 3-(Methylthio)propanoate + Formate + CO (R07363, EC 1.13.11.53). Catalysed by 1,2-dihydroxy-3-keto-5-methylthiopentene dioxygenase: mtnD.
  Lactosylceramide <=> Globotriaosylceramide. H2O + Globotriaosylceramide <=> D-Galactose + Lactosylceramide (R05961, EC 3.2.1.22). Catalysed by alpha-galactosidase: PspMM1_02130.
  4-Deoxy-L-threo-hex-4-enopyranuronate <=> 5-Dehydro-4-deoxy-D-glucuronate (R13196, EC 4.2.99.25). Catalysed by unsaturated pyranuronate lyase: PspMM1_19730, PspMM1_21170.
  Ethanolamine <=> Acetaldehyde. Ethanolamine <=> Acetaldehyde + Ammonia (R00749, EC 4.3.1.7). Catalysed by ethanolamine ammonia-lyase large subunit: eutB (PspMM1_32570); ethanolamine ammonia-lyase small subunit: eutC (PspMM1_32580).
  CDP-diacylglycerol <=> Phosphatidylglycerophosphate. CDP-diacylglycerol + sn-Glycerol 3-phosphate <=> CMP + Phosphatidylglycerophosphate (R01801, EC 2.7.8.5). Catalysed by CDP-diacylglycerol---glycerol-3-phosphate 3-phosphatidyltransferase: pgsA (PspMM1_12230).
  Phosphatidylglycerophosphate <=> Phosphatidylglycerol. Phosphatidylglycerophosphate + H2O <=> Phosphatidylglycerol + Orthophosphate (R02029, EC 3.1.3.27). Catalysed by phosphatidylglycerophosphatase A: pgpA (PspMM1_07600).
  D-Glucose 6-phosphate <=> D-Glucose. ATP + D-Glucose <=> ADP + D-Glucose 6-phosphate (R00299, EC 2.7.1.2). Catalysed by glucokinase: PspMM1_14440.
  D-Glucose 6-phosphate <=> D-Fructose 6-phosphate (R00771, EC 5.3.1.9). Catalysed by glucose-6-phosphate isomerase: pgi.
  Lactosylceramide <=> Glucosylceramide. Lactosylceramide + H2O <=> Glucosylceramide + D-Galactose (R03355, EC 3.2.1.23). Catalysed by beta-galactosidase: lacZ.
  Glutathione <=> Cys-Gly. Glutathione + H2O <=> Cys-Gly + L-Glutamate (R00494, EC 3.4.19.13). Catalysed by gamma-glutamyltranspeptidase / glutathione hydrolase: ggt_1 (PspMM1_16170), ggt_2 (PspMM1_22590).
  Cys-Gly <=> Glycine + L-Cysteine. Cys-Gly + H2O <=> L-Cysteine + Glycine (R00899, EC 3.4.11.1, 3.4.11.2, 3.4.11.23). Catalysed by leucyl aminopeptidase: pepA2 (PspMM1_06870), PspMM1_07400, PspMM1_35120; aminopeptidase N: PspMM1_17290; PepB aminopeptidase: PspMM1_25370.
  Glutathione <=> (5-L-Glutamyl)-L-amino acid. Glutathione + L-Amino acid <=> Cys-Gly + (5-L-Glutamyl)-L-amino acid (R01262, EC 2.3.2.2). Catalysed by gamma-glutamyltranspeptidase / glutathione hydrolase: ggt_1, ggt_2.

Name of this pathway: Metabolic pathways - Pseudoalteromonas sp. MM1
KEGG pathway psmm01100
